One subsystem of Opt224308_1_SEED_model (taylor-oconnell/gapfilling_metabolic_networks), a genome-scale metabolic model of Bacillus subtilis subsp. subtilis str. 168: 5 reactions and 5 genes.
The model file names no subsystems; reactions are grouped by the subsystem or pathway that their identifiers have in BiGG, VMH, KEGG or MetaCyc, so a group may be only a fragment of its pathway.

1. 6-Carboxyhyxanoate:CoA ligase (AMP-forming), EC 6.2.1.14
   H+ + ATP + CoA + Pimelate => AMP + Pimeloyl-CoA + PPi  (cytosol)
   Genes: 0000000.0.peg.3027

2. 6-Carboxyhexanoyl-CoA:L-alanine C-carboxyhexanoyltransferase, EC 2.3.1.47
   H+ + Pimeloyl-CoA + L-Alanine => CO2 + 8-Amino-7-oxononanoate + CoA  (cytosol)
   Genes: 0000000.0.peg.3025

3. S-Adenosyl-L-methionine:8-amino-7-oxononanoate aminotransferase, EC 2.6.1.62
   S-Adenosyl-L-methionine + 8-Amino-7-oxononanoate <=> S-Adenosyl-4-methylthio-2-oxobutanoate + 7-8-Diaminononanoate  (cytosol)
   Genes: 0000000.0.peg.3026

4. 7,8-Diaminononanoate:carbon-dioxide cyclo-ligase, EC 6.3.3.3
   ATP + CO2 + 7-8-Diaminononanoate => Dethiobiotin + 3 H+ + Phosphate + ADP  (cytosol)
   Genes: 0000000.0.peg.3024

5. Biotin:CoA ligase (AMP-forming), EC 6.3.4.10
   PPi + Biotinyl-5-AMP => H+ + ATP + BIOT  (cytosol)
   Genes: 0000000.0.peg.2248

Subsystem: Biotin metabolism